One subsystem of The Consensus Genome-Scale Metabolic Model of Yeast (hongzhonglu/digital_cell_course), a genome-scale metabolic model of Saccharomyces cerevisiae S288C: 12 reactions and 13 genes.

1. 3,4-dihydroxy-2-butanone-4-phosphate synthase, EC 4.1.99.12
   D-ribulose 5-phosphate => 2-hydroxy-3-oxobutyl phosphate + formate + H+  (cytoplasm)
   Genes: RIB3
   Evidence: PMID 12595523

2. riboflavin synthase, EC 2.5.1.78
   2-hydroxy-3-oxobutyl phosphate + 5-amino-6-(D-ribitylamino)uracil => 6,7-dimethyl-8-(1-D-ribityl)lumazine + H+ + 2 H2O + phosphate  (cytoplasm)
   Genes: RIB4
   Note: model.S(601,738) curated (PR #222)

3. riboflavin synthase, EC 2.5.1.9
   2 6,7-dimethyl-8-(1-D-ribityl)lumazine + H+ => 5-amino-6-(D-ribitylamino)uracil + riboflavin  (cytoplasm)
   Genes: RIB5
   Note: model.S(601,739) curated (PR #222)

4. riboflavin kinase, EC 2.7.1.26
   ATP + riboflavin => ADP + FMN + H+  (cytoplasm)
   Genes: FMN1

5. FMN adenylyltransferase, EC 2.7.7.2
   ATP + FMN + H+ => diphosphate + FAD  (cytoplasm)
   Genes: FAD1

6. riboflavin-5-phosphate phosphohydrolase, EC 3.1.3.2
   FMN + H2O <=> phosphate + riboflavin  (cytoplasm)
   Genes: DIA3
   Note: added after new annotation (PR #142)

7. acid phosphatase (secreted), EC 3.1.3.2
   FMN + H2O => phosphate + riboflavin  (extracellular)
   Genes: PHO5 or PHO11 or PHO3 or PHO12
   Evidence: PMID 13405892

8. GTP cyclohydrolase II, EC 3.5.4.25
   GTP + 3 H2O => 2,5-diamino-4-hydroxy-6-(5-phosphoribosylamino)pyrimidine + diphosphate + formate + 2 H+  (cytoplasm)
   Genes: RIB1

9. 2,5-diamino-6-ribosylamino-4(3H)-pyrimidinone 5'-phosphate reductase (NADPH), EC 1.1.1.302
   2,5-diamino-4-hydroxy-6-(5-phosphoribosylamino)pyrimidine + H+ + NADPH => 2,5-diamino-6-(5-phosphono)ribitylamino-4(3H)-pyrimidinone + NADP(+)  (cytoplasm)
   Genes: RIB7
   Evidence: PMID 9068650

10. 2,5-diamino-6-ribitylamino-4(3H)-pyrimidinone 5'-phosphate deaminase, EC 3.5.4.26, 5.4.99.28
   2,5-diamino-6-(5-phosphono)ribitylamino-4(3H)-pyrimidinone + H+ + H2O => 5-amino-6-(5-phosphoribitylamino)uracil + ammonium  (cytoplasm)
   Genes: RIB2
   Evidence: PMID 9068650
   Note: KEGG ID curated (PR #220)

11. pyrimidine phosphatase
   5-amino-6-(5-phosphoribitylamino)uracil + H2O => 5-amino-6-(D-ribitylamino)uracil + phosphate  (cytoplasm)

12. riboflavin kinase, EC 2.7.1.26
   ATP + riboflavin => ADP + FMN + H+  (mitochondrion)
   Genes: FMN1

Subsystem: Riboflavin metabolism